Reactions with no subsystem in Herbaspirillum seropedicae (strain SmR1) (part 4 of 7)
Subsystem of Path2Models BMID000000142011, a genome-scale metabolic model of Herbaspirillum seropedicae (strain SmR1). It holds 883 reactions and 735 genes.

402. MNXR23864_i, EC 1.1.1.100
   H(+) + NADPH + a 3-oxo-hexanoyl-[acp] <=> an (R)-3-hydroxyhexanoyl-[acp] + NADP(+)  (intracellular)
   Genes: MetaCyc_GCTT_511_MONOMER or MetaCyc_GCTT_584_MONOMER or MetaCyc_GCTT_1109_MONOMER or MetaCyc_GCTT_1263_MONOMER or MetaCyc_GCTT_1348_MONOMER or MetaCyc_GCTT_1925_MONOMER or MetaCyc_GCTT_2554_MONOMER or MetaCyc_GCTT_2803_MONOMER or MetaCyc_GCTT_3497_MONOMER or MetaCyc_GCTT_3715_MONOMER or MetaCyc_GCTT_3816_MONOMER or MetaCyc_GCTT_4463_MONOMER

403. MNXR23865_i, EC 4.2.1.59
   H2O + a trans hex-2-enoyl-[acp] <=> an (R)-3-hydroxyhexanoyl-[acp]  (intracellular)

404. MNXR20969_i, EC 1.1.1.100
   H(+) + a 3-oxo-cis-Δ9-hexadecenoyl-[acp] + NADPH <=> a 3R-hydroxy cis Δ9-hexadecenoyl-[acp] + NADP(+)  (intracellular)
   Genes: MetaCyc_GCTT_511_MONOMER or MetaCyc_GCTT_584_MONOMER or MetaCyc_GCTT_1109_MONOMER or MetaCyc_GCTT_1263_MONOMER or MetaCyc_GCTT_1348_MONOMER or MetaCyc_GCTT_1925_MONOMER or MetaCyc_GCTT_2554_MONOMER or MetaCyc_GCTT_2803_MONOMER or MetaCyc_GCTT_3497_MONOMER or MetaCyc_GCTT_3715_MONOMER or MetaCyc_GCTT_3816_MONOMER or MetaCyc_GCTT_4463_MONOMER

405. MNXR20970_i, EC 4.2.1.59
   a 3R-hydroxy cis Δ9-hexadecenoyl-[acp] <=> a trans-Δ3-cis-Δ9-hexadecenoyl-[acp] + H2O  (intracellular)

406. MNXR62742_i, EC 1.1.1.100
   H(+) + NADPH + a 3-oxo-docosapentaenoyl [acp] <=> NADP(+) + 3R-hydroxy-docosapentaenoyl [acp]  (intracellular)
   Genes: MetaCyc_GCTT_511_MONOMER or MetaCyc_GCTT_584_MONOMER or MetaCyc_GCTT_1109_MONOMER or MetaCyc_GCTT_1263_MONOMER or MetaCyc_GCTT_1348_MONOMER or MetaCyc_GCTT_1925_MONOMER or MetaCyc_GCTT_2554_MONOMER or MetaCyc_GCTT_2803_MONOMER or MetaCyc_GCTT_3497_MONOMER or MetaCyc_GCTT_3715_MONOMER or MetaCyc_GCTT_3816_MONOMER or MetaCyc_GCTT_4463_MONOMER

407. MNXR64056_i, EC 1.1.1.100
   H(+) + a cis,cis-delta7,25-3-oxo-C44:2-[acp] + NADPH <=> a cis,cis-delta7,25-3-hydroxyC44:2-[acp] + NADP(+)  (intracellular)
   Genes: MetaCyc_GCTT_1058_MONOMER or MetaCyc_GCTT_511_MONOMER or MetaCyc_GCTT_584_MONOMER or MetaCyc_GCTT_1109_MONOMER or MetaCyc_GCTT_1263_MONOMER or MetaCyc_GCTT_1348_MONOMER or MetaCyc_GCTT_1925_MONOMER or MetaCyc_GCTT_2554_MONOMER or MetaCyc_GCTT_2803_MONOMER or MetaCyc_GCTT_3497_MONOMER or MetaCyc_GCTT_3715_MONOMER or MetaCyc_GCTT_3816_MONOMER or MetaCyc_GCTT_4463_MONOMER

408. MNXR64080_i, EC 1.1.1.100
   H(+) + a cis-delta5-3-oxo-C24:1-[acp] + NADPH <=> a cis-delta5-3-hydroxyC24:1-[acp] + NADP(+)  (intracellular)
   Genes: MetaCyc_GCTT_511_MONOMER or MetaCyc_GCTT_584_MONOMER or MetaCyc_GCTT_1109_MONOMER or MetaCyc_GCTT_1263_MONOMER or MetaCyc_GCTT_1348_MONOMER or MetaCyc_GCTT_1925_MONOMER or MetaCyc_GCTT_2554_MONOMER or MetaCyc_GCTT_2803_MONOMER or MetaCyc_GCTT_3497_MONOMER or MetaCyc_GCTT_3715_MONOMER or MetaCyc_GCTT_3816_MONOMER or MetaCyc_GCTT_4463_MONOMER

409. MNXR64017_i, EC 1.1.1.100
   H(+) + a cis,cis-delta15,33-3-oxo-C52:2-[acp] + NADPH <=> a cis,cis-delta15,33-3-hydroxy C52:2-[acp] + NADP(+)  (intracellular)
   Genes: MetaCyc_GCTT_1058_MONOMER or MetaCyc_GCTT_511_MONOMER or MetaCyc_GCTT_584_MONOMER or MetaCyc_GCTT_1109_MONOMER or MetaCyc_GCTT_1263_MONOMER or MetaCyc_GCTT_1348_MONOMER or MetaCyc_GCTT_1925_MONOMER or MetaCyc_GCTT_2554_MONOMER or MetaCyc_GCTT_2803_MONOMER or MetaCyc_GCTT_3497_MONOMER or MetaCyc_GCTT_3715_MONOMER or MetaCyc_GCTT_3816_MONOMER or MetaCyc_GCTT_4463_MONOMER

410. MNXR64024_i, EC 1.1.1.100
   H(+) + a cis,cis-delta5,23-3-oxo-C42:2-[acp] + NADPH <=> a cis,cis-delta5,23-3-hydroxyC42:2-[acp] + NADP(+)  (intracellular)
   Genes: MetaCyc_GCTT_1058_MONOMER or MetaCyc_GCTT_511_MONOMER or MetaCyc_GCTT_584_MONOMER or MetaCyc_GCTT_1109_MONOMER or MetaCyc_GCTT_1263_MONOMER or MetaCyc_GCTT_1348_MONOMER or MetaCyc_GCTT_1925_MONOMER or MetaCyc_GCTT_2554_MONOMER or MetaCyc_GCTT_2803_MONOMER or MetaCyc_GCTT_3497_MONOMER or MetaCyc_GCTT_3715_MONOMER or MetaCyc_GCTT_3816_MONOMER or MetaCyc_GCTT_4463_MONOMER

411. MNXR24442_i, EC 1.1.1.100
   NADPH + a 3-oxo-behenoyl-[acp] <=> NADP(+) + a (R)-3-hydroxybehenoyl-[acp]  (intracellular)
   Genes: MetaCyc_GCTT_511_MONOMER or MetaCyc_GCTT_584_MONOMER or MetaCyc_GCTT_1109_MONOMER or MetaCyc_GCTT_1263_MONOMER or MetaCyc_GCTT_1348_MONOMER or MetaCyc_GCTT_1925_MONOMER or MetaCyc_GCTT_2554_MONOMER or MetaCyc_GCTT_2803_MONOMER or MetaCyc_GCTT_3497_MONOMER or MetaCyc_GCTT_3715_MONOMER or MetaCyc_GCTT_3816_MONOMER or MetaCyc_GCTT_4463_MONOMER or MetaCyc_GCTT_1058_MONOMER

412. MNXR19616_i, EC 1.1.1.100
   H(+) + NADPH + a 3-oxoacyl-[acp] <=> NADP(+) + a (3R)-3-hydroxyacyl-[acyl-carrier protein]  (intracellular)
   Genes: MetaCyc_GCTT_1058_MONOMER or MetaCyc_GCTT_511_MONOMER or MetaCyc_GCTT_584_MONOMER or MetaCyc_GCTT_1109_MONOMER or MetaCyc_GCTT_1263_MONOMER or MetaCyc_GCTT_1348_MONOMER or MetaCyc_GCTT_1925_MONOMER or MetaCyc_GCTT_2554_MONOMER or MetaCyc_GCTT_2803_MONOMER or MetaCyc_GCTT_3497_MONOMER or MetaCyc_GCTT_3715_MONOMER or MetaCyc_GCTT_3816_MONOMER or MetaCyc_GCTT_4463_MONOMER

413. MNXR19611_i, EC 4.2.1.59
   H2O + a trans-2-enoyl-[acyl-carrier protein] <=> a (3R)-3-hydroxyacyl-[acyl-carrier protein]  (intracellular)

414. MNXR21510_i, EC 1.1.1.100
   H(+) + a 3-oxo-pimelyl-[acp] methyl ester + NADPH <=> a 3R-hydroxypimelyl-[acp] methyl ester + NADP(+)  (intracellular)
   Genes: MetaCyc_GCTT_1058_MONOMER

415. MNXR21511_i, EC 4.2.1.59
   a 3R-hydroxypimelyl-[acp] methyl ester <=> an enoylpimelyl-[acp] methyl ester + H2O  (intracellular)

416. MNXR64040_i, EC 1.1.1.100
   H(+) + a cis,cis-delta7,19-3-oxo-C38:2-[acp] + NADPH <=> a cis,cis-delta7,19-3-hydroxyC38:2-[acp] + NADP(+)  (intracellular)
   Genes: MetaCyc_GCTT_1058_MONOMER or MetaCyc_GCTT_511_MONOMER or MetaCyc_GCTT_584_MONOMER or MetaCyc_GCTT_1109_MONOMER or MetaCyc_GCTT_1263_MONOMER or MetaCyc_GCTT_1348_MONOMER or MetaCyc_GCTT_1925_MONOMER or MetaCyc_GCTT_2554_MONOMER or MetaCyc_GCTT_2803_MONOMER or MetaCyc_GCTT_3497_MONOMER or MetaCyc_GCTT_3715_MONOMER or MetaCyc_GCTT_3816_MONOMER or MetaCyc_GCTT_4463_MONOMER

417. MNXR64074_i, EC 1.1.1.100
   H(+) + a cis,cis-delta21,39-3-oxo-C58:2-[acp] + NADPH <=> a cis,cis-delta21,39-3-hydroxyC58:2-[acp] + NADP(+)  (intracellular)
   Genes: MetaCyc_GCTT_1058_MONOMER or MetaCyc_GCTT_511_MONOMER or MetaCyc_GCTT_584_MONOMER or MetaCyc_GCTT_1109_MONOMER or MetaCyc_GCTT_1263_MONOMER or MetaCyc_GCTT_1348_MONOMER or MetaCyc_GCTT_1925_MONOMER or MetaCyc_GCTT_2554_MONOMER or MetaCyc_GCTT_2803_MONOMER or MetaCyc_GCTT_3497_MONOMER or MetaCyc_GCTT_3715_MONOMER or MetaCyc_GCTT_3816_MONOMER or MetaCyc_GCTT_4463_MONOMER

418. MNXR64085_i, EC 1.1.1.100
   H(+) + a cis,cis-delta11,29-3-oxo-C48:2-[acp] + NADPH <=> a cis,cis-delta11,29-3-hydroxy C48:2-[acp] + NADP(+)  (intracellular)
   Genes: MetaCyc_GCTT_1058_MONOMER or MetaCyc_GCTT_511_MONOMER or MetaCyc_GCTT_584_MONOMER or MetaCyc_GCTT_1109_MONOMER or MetaCyc_GCTT_1263_MONOMER or MetaCyc_GCTT_1348_MONOMER or MetaCyc_GCTT_1925_MONOMER or MetaCyc_GCTT_2554_MONOMER or MetaCyc_GCTT_2803_MONOMER or MetaCyc_GCTT_3497_MONOMER or MetaCyc_GCTT_3715_MONOMER or MetaCyc_GCTT_3816_MONOMER or MetaCyc_GCTT_4463_MONOMER

419. MNXR64091_i, EC 1.1.1.100
   H(+) + a cis,cis-delta19,31-3-oxo-C50:2-[acp] + NADPH <=> a cis,cis-delta19,31-3-hydroxyC50:2-[acp] + NADP(+)  (intracellular)
   Genes: MetaCyc_GCTT_1058_MONOMER or MetaCyc_GCTT_511_MONOMER or MetaCyc_GCTT_584_MONOMER or MetaCyc_GCTT_1109_MONOMER or MetaCyc_GCTT_1263_MONOMER or MetaCyc_GCTT_1348_MONOMER or MetaCyc_GCTT_1925_MONOMER or MetaCyc_GCTT_2554_MONOMER or MetaCyc_GCTT_2803_MONOMER or MetaCyc_GCTT_3497_MONOMER or MetaCyc_GCTT_3715_MONOMER or MetaCyc_GCTT_3816_MONOMER or MetaCyc_GCTT_4463_MONOMER

420. MNXR20965_i, EC 1.1.1.100
   H(+) + a 3-oxo-cis-Δ7-tetradecenoyl-[acp] + NADPH <=> a 3R-hydroxy cis Δ7-tetradecenoyl-[acp] + NADP(+)  (intracellular)
   Genes: MetaCyc_GCTT_1058_MONOMER or MetaCyc_GCTT_511_MONOMER or MetaCyc_GCTT_584_MONOMER or MetaCyc_GCTT_1109_MONOMER or MetaCyc_GCTT_1263_MONOMER or MetaCyc_GCTT_1348_MONOMER or MetaCyc_GCTT_1925_MONOMER or MetaCyc_GCTT_2554_MONOMER or MetaCyc_GCTT_2803_MONOMER or MetaCyc_GCTT_3497_MONOMER or MetaCyc_GCTT_3715_MONOMER or MetaCyc_GCTT_3816_MONOMER or MetaCyc_GCTT_4463_MONOMER

421. MNXR20966_i, EC 4.2.1.59
   a 3R-hydroxy cis Δ7-tetradecenoyl-[acp] <=> a trans-Δ3-cis-Δ7-tetradecenoyl-[acp] + H2O  (intracellular)

422. MNXR23892_i, EC 1.1.1.100
   H(+) + a 3-oxo-cis-vaccenoyl-[acp] + NADPH <=> a (R)-3-hydroxy-cis-vaccenoyl-[acp] + NADP(+)  (intracellular)
   Genes: MetaCyc_GCTT_1058_MONOMER

423. MNXR23893_i, EC 4.2.1.59
   a (R)-3-hydroxy-cis-vaccenoyl-[acp] <=> a cis-vaccen-2-enoyl-[acp] + H2O  (intracellular)

424. MNXR64031_i, EC 1.1.1.100
   H(+) + a cis,cis-delta13,25-3-oxo-C44:2-[acp] + NADPH <=> a cis,cis-delta13,25-3-hydroxyC44:2-[acp] + NADP(+)  (intracellular)
   Genes: MetaCyc_GCTT_1058_MONOMER or MetaCyc_GCTT_511_MONOMER or MetaCyc_GCTT_584_MONOMER or MetaCyc_GCTT_1109_MONOMER or MetaCyc_GCTT_1263_MONOMER or MetaCyc_GCTT_1348_MONOMER or MetaCyc_GCTT_1925_MONOMER or MetaCyc_GCTT_2554_MONOMER or MetaCyc_GCTT_2803_MONOMER or MetaCyc_GCTT_3497_MONOMER or MetaCyc_GCTT_3715_MONOMER or MetaCyc_GCTT_3816_MONOMER or MetaCyc_GCTT_4463_MONOMER

425. MNXR23882_i, EC 1.1.1.100
   H(+) + NADPH + a 3-oxo-palmitoyl-[acp] <=> an (R)-3-hydroxypalmitoyl-[acp] + NADP(+)  (intracellular)
   Genes: MetaCyc_GCTT_1058_MONOMER

426. MNXR20008_i, EC 4.2.1.59
   H2O + a trans hexadecenoyl-[acp] <=> an (R)-3-hydroxypalmitoyl-[acp]  (intracellular)

427. MNXR64021_i, EC 1.1.1.100
   H(+) + a cis-delta11-3-oxo-C30:1-[acp] + NADPH <=> a cis-delta11-3-hydroxyC30:1-[acp] + NADP(+)  (intracellular)
   Genes: MetaCyc_GCTT_1058_MONOMER

428. MNXR64079_i, EC 1.1.1.100
   H(+) + a cis,cis-delta17,29-3-oxo-C48:2-[acp] + NADPH <=> a cis,cis-delta17,29-3-hydroxyC48:2-[acp] + NADP(+)  (intracellular)
   Genes: MetaCyc_GCTT_1058_MONOMER or MetaCyc_GCTT_511_MONOMER or MetaCyc_GCTT_584_MONOMER or MetaCyc_GCTT_1109_MONOMER or MetaCyc_GCTT_1263_MONOMER or MetaCyc_GCTT_1348_MONOMER or MetaCyc_GCTT_1925_MONOMER or MetaCyc_GCTT_2554_MONOMER or MetaCyc_GCTT_2803_MONOMER or MetaCyc_GCTT_3497_MONOMER or MetaCyc_GCTT_3715_MONOMER or MetaCyc_GCTT_3816_MONOMER or MetaCyc_GCTT_4463_MONOMER

429. MNXR21506_i, EC 1.1.1.100
   H(+) + a 3-oxo-glutaryl-[acp] methyl ester + NADPH <=> a 3R-hydroxyglutaryl-[acp] methyl ester + NADP(+)  (intracellular)
   Genes: MetaCyc_GCTT_1058_MONOMER

430. MNXR21507_i, EC 4.2.1.59
   a 3R-hydroxyglutaryl-[acp] methyl ester <=> an enoylglutaryl-[acp] methyl ester + H2O  (intracellular)

431. MNXR23888_i, EC 1.1.1.100
   H(+) + a 3-oxo-petroslinoyl-[acp] + NADPH <=> a (R)-3-hydroxypetroselinoyl-[acp] + NADP(+)  (intracellular)
   Genes: MetaCyc_GCTT_1058_MONOMER

432. MNXR64051_i, EC 1.1.1.100
   H(+) + a cis-delta15-3-oxo-C34:1-[acp] + NADPH <=> a cis-delta15-3-hydroxyC34:1-[acp] + NADP(+)  (intracellular)
   Genes: MetaCyc_GCTT_1058_MONOMER

433. MNXR64059_i, EC 1.1.1.100
   H(+) + a cis,cis-delta19,37-3-oxo-C56:2-[acp] + NADPH <=> a cis,cis-delta19,37-3-hydroxy-C56:2-[acp] + NADP(+)  (intracellular)
   Genes: MetaCyc_GCTT_1058_MONOMER or MetaCyc_GCTT_511_MONOMER or MetaCyc_GCTT_584_MONOMER or MetaCyc_GCTT_1109_MONOMER or MetaCyc_GCTT_1263_MONOMER or MetaCyc_GCTT_1348_MONOMER or MetaCyc_GCTT_1925_MONOMER or MetaCyc_GCTT_2554_MONOMER or MetaCyc_GCTT_2803_MONOMER or MetaCyc_GCTT_3497_MONOMER or MetaCyc_GCTT_3715_MONOMER or MetaCyc_GCTT_3816_MONOMER or MetaCyc_GCTT_4463_MONOMER

434. MNXR64065_i, EC 1.1.1.100
   H(+) + a cis,cis-delta15,27-3-oxo-C46:2-[acp] + NADPH <=> a cis,cis-delta15,27-3-hydroxyC46:2-[acp] + NADP(+)  (intracellular)
   Genes: MetaCyc_GCTT_1058_MONOMER or MetaCyc_GCTT_511_MONOMER or MetaCyc_GCTT_584_MONOMER or MetaCyc_GCTT_1109_MONOMER or MetaCyc_GCTT_1263_MONOMER or MetaCyc_GCTT_1348_MONOMER or MetaCyc_GCTT_1925_MONOMER or MetaCyc_GCTT_2554_MONOMER or MetaCyc_GCTT_2803_MONOMER or MetaCyc_GCTT_3497_MONOMER or MetaCyc_GCTT_3715_MONOMER or MetaCyc_GCTT_3816_MONOMER or MetaCyc_GCTT_4463_MONOMER

435. MNXR64073_i, EC 1.1.1.100
   H(+) + a cis,cis-delta9,27-3-oxo-C46:2-[acp] + NADPH <=> a cis,cis-delta9,27-3-hydroxyC46:2-[acp] + NADP(+)  (intracellular)
   Genes: MetaCyc_GCTT_1058_MONOMER or MetaCyc_GCTT_511_MONOMER or MetaCyc_GCTT_584_MONOMER or MetaCyc_GCTT_1109_MONOMER or MetaCyc_GCTT_1263_MONOMER or MetaCyc_GCTT_1348_MONOMER or MetaCyc_GCTT_1925_MONOMER or MetaCyc_GCTT_2554_MONOMER or MetaCyc_GCTT_2803_MONOMER or MetaCyc_GCTT_3497_MONOMER or MetaCyc_GCTT_3715_MONOMER or MetaCyc_GCTT_3816_MONOMER or MetaCyc_GCTT_4463_MONOMER

436. MNXR24130_i, EC 1.1.1.100
   H(+) + a 3-oxo-cis-Δ5-dodecenoyl-[acp] + NADPH <=> a 3R-hydroxy cis Δ5-dodecenoyl-[acp] + NADP(+)  (intracellular)
   Genes: MetaCyc_GCTT_1058_MONOMER or MetaCyc_GCTT_511_MONOMER or MetaCyc_GCTT_584_MONOMER or MetaCyc_GCTT_1109_MONOMER or MetaCyc_GCTT_1263_MONOMER or MetaCyc_GCTT_1348_MONOMER or MetaCyc_GCTT_1925_MONOMER or MetaCyc_GCTT_2554_MONOMER or MetaCyc_GCTT_2803_MONOMER or MetaCyc_GCTT_3497_MONOMER or MetaCyc_GCTT_3715_MONOMER or MetaCyc_GCTT_3816_MONOMER or MetaCyc_GCTT_4463_MONOMER

437. MNXR24131_i, EC 4.2.1.59
   a trans-Δ3-cis-Δ5-dodecenoyl-[acp] + H2O <=> a 3R-hydroxy cis Δ5-dodecenoyl-[acp]  (intracellular)

438. MNXR64011_i, EC 1.1.1.100
   H(+) + a cis,cis-delta13,31-3-oxo-C50:2-[acp] + NADPH <=> a cis,cis-delta13,31-3-hydroxy C50:2-[acp] + NADP(+)  (intracellular)
   Genes: MetaCyc_GCTT_1058_MONOMER or MetaCyc_GCTT_511_MONOMER or MetaCyc_GCTT_584_MONOMER or MetaCyc_GCTT_1109_MONOMER or MetaCyc_GCTT_1263_MONOMER or MetaCyc_GCTT_1348_MONOMER or MetaCyc_GCTT_1925_MONOMER or MetaCyc_GCTT_2554_MONOMER or MetaCyc_GCTT_2803_MONOMER or MetaCyc_GCTT_3497_MONOMER or MetaCyc_GCTT_3715_MONOMER or MetaCyc_GCTT_3816_MONOMER or MetaCyc_GCTT_4463_MONOMER

439. MNXR64037_i, EC 1.1.1.100
   H(+) + a cis,cis-delta9,21-3-oxo-C40:2-[acp] + NADPH <=> a cis,cis-delta9,21-3-hydroxyC40:2-[acp] + NADP(+)  (intracellular)
   Genes: MetaCyc_GCTT_1058_MONOMER or MetaCyc_GCTT_511_MONOMER or MetaCyc_GCTT_584_MONOMER or MetaCyc_GCTT_1109_MONOMER or MetaCyc_GCTT_1263_MONOMER or MetaCyc_GCTT_1348_MONOMER or MetaCyc_GCTT_1925_MONOMER or MetaCyc_GCTT_2554_MONOMER or MetaCyc_GCTT_2803_MONOMER or MetaCyc_GCTT_3497_MONOMER or MetaCyc_GCTT_3715_MONOMER or MetaCyc_GCTT_3816_MONOMER or MetaCyc_GCTT_4463_MONOMER

440. MNXR64025_i, EC 1.1.1.100
   H(+) + a cis,cis-delta17,35-3-oxo-C54:2-[acp] + NADPH <=> a cis,cis-delta17,35-3-hydroxyC54:2-[acp] + NADP(+)  (intracellular)
   Genes: MetaCyc_GCTT_1058_MONOMER or MetaCyc_GCTT_511_MONOMER or MetaCyc_GCTT_584_MONOMER or MetaCyc_GCTT_1109_MONOMER or MetaCyc_GCTT_1263_MONOMER or MetaCyc_GCTT_1348_MONOMER or MetaCyc_GCTT_1925_MONOMER or MetaCyc_GCTT_2554_MONOMER or MetaCyc_GCTT_2803_MONOMER or MetaCyc_GCTT_3497_MONOMER or MetaCyc_GCTT_3715_MONOMER or MetaCyc_GCTT_3816_MONOMER or MetaCyc_GCTT_4463_MONOMER

441. MNXR64058_i, EC 1.1.1.100
   H(+) + a cis,cis-delta5,17-3-oxo-C36:2-[acp] + NADPH <=> a cis,cis-delta5,17-3-hydroxyC36:2[acp] + NADP(+)  (intracellular)
   Genes: MetaCyc_GCTT_1058_MONOMER or MetaCyc_GCTT_511_MONOMER or MetaCyc_GCTT_584_MONOMER or MetaCyc_GCTT_1109_MONOMER or MetaCyc_GCTT_1263_MONOMER or MetaCyc_GCTT_1348_MONOMER or MetaCyc_GCTT_1925_MONOMER or MetaCyc_GCTT_2554_MONOMER or MetaCyc_GCTT_2803_MONOMER or MetaCyc_GCTT_3497_MONOMER or MetaCyc_GCTT_3715_MONOMER or MetaCyc_GCTT_3816_MONOMER or MetaCyc_GCTT_4463_MONOMER

442. MNXR64075_i, EC 1.1.1.100
   H(+) + a cis,cis-delta11,23-3-oxo-C42:2-[acp] + NADPH <=> a cis,cis-delta11,23-3-hydroxyC42:2-[acp] + NADP(+)  (intracellular)
   Genes: MetaCyc_GCTT_1058_MONOMER or MetaCyc_GCTT_511_MONOMER or MetaCyc_GCTT_584_MONOMER or MetaCyc_GCTT_1109_MONOMER or MetaCyc_GCTT_1263_MONOMER or MetaCyc_GCTT_1348_MONOMER or MetaCyc_GCTT_1925_MONOMER or MetaCyc_GCTT_2554_MONOMER or MetaCyc_GCTT_2803_MONOMER or MetaCyc_GCTT_3497_MONOMER or MetaCyc_GCTT_3715_MONOMER or MetaCyc_GCTT_3816_MONOMER or MetaCyc_GCTT_4463_MONOMER

443. NADPH:quinone oxidoreductase (MNXR60400_i), EC 1.6.5.10, 1.6.5.2
   H(+) + a quinone + NADPH <=> a quinol + NADP(+)  (intracellular)
   Genes: MetaCyc_GCTT_4393_MONOMER

444. MNXR37177_i, EC 1.1.5.4
   a quinone + (S)-malate <=> a quinol + oxaloacetate  (intracellular)
   Genes: MetaCyc_GCTT_4225_MONOMER

445. MNXR52452_i, EC 1.1.5.4
   a menaquinol + oxaloacetate <=> a menaquinone + (S)-malate  (intracellular)

446. MNXR63934_i, EC 1.3.5.3
   protoporphyrinogen(2-) + 3 a menaquinone <=> 3 a menaquinol + Protoporphyrin  (intracellular)

447. MNXR52112_i, EC 1.3.5.4
   succinate(2-) + a menaquinone <=> a menaquinol + fumarate(2-)  (intracellular)
   Genes: MetaCyc_GCTT_2973_MONOMER

448. MNXR22505_i, EC 4.3.2.1
   L-canavanine + fumarate(2-) <=> canavaninosuccinate  (intracellular)
   Genes: MetaCyc_GCTT_2929_MONOMER

449. MNXR64189_i, EC 1.3.5.1
   succinate(2-) + L-glutamine residue <=> an ubiquinol + fumarate(2-)  (intracellular)
   Genes: MetaCyc_GCTT_2974_MONOMER

450. MNXR63948_i, EC 1.3.5.2, 1.3.99.11
   (S)-dihydroorotate + L-glutamine residue <=> an ubiquinol + orotate  (intracellular)
   Genes: MetaCyc_GCTT_3224_MONOMER

451. MNXR52141_i, EC 2.1.1.-, 2.1.1.163
   S-adenosyl-L-homocysteine + a menaquinone <=> a demethylmenaquinone + S-adenosyl-L-methionine  (intracellular)
   Genes: MetaCyc_GCTT_4454_MONOMER or MetaCyc_GCTT_4461_MONOMER

452. MNXR61903_i, EC 2.1.1.80
   S-adenosyl-L-methionine + peptidyl-glutamate <=> a protein-L-glutamate--O5-methyl-ester + S-adenosyl-L-homocysteine  (intracellular)
   Genes: MetaCyc_GCTT_625_MONOMER or MetaCyc_GCTT_1210_MONOMER or MetaCyc_GCTT_1702_MONOMER or MetaCyc_GCTT_2020_MONOMER or MetaCyc_GCTT_3020_MONOMER or MetaCyc_GCTT_3379_MONOMER

453. MNXR62022_i, EC 3.1.1.61
   methanol + peptidyl-glutamate <=> a protein-L-glutamate--O5-methyl-ester + H2O  (intracellular)
   Genes: MetaCyc_GCTT_626_MONOMER or MetaCyc_GCTT_1700_MONOMER or MetaCyc_GCTT_2022_MONOMER or MetaCyc_GCTT_3017_MONOMER or MetaCyc_GCTT_3378_MONOMER

454. MNXR23773_i, EC 2.1.1.163
   H(+) + menaquinol-10 + S-adenosyl-L-homocysteine <=> S-adenosyl-L-methionine + demethylmenaquinol-10  (intracellular)
   Genes: MetaCyc_GCTT_4454_MONOMER or MetaCyc_GCTT_4461_MONOMER

455. MNXR57541_i, EC 2.1.1.221
   H(+) + S-adenosyl-L-homocysteine + N1-methylguanine9 in tRNA <=> guanine9 in tRNA + S-adenosyl-L-methionine  (intracellular)
   Genes: MetaCyc_GCTT_1508_MONOMER

456. MNXR23702_i, EC 2.1.1.163
   H(+) + menaquinol-9 + S-adenosyl-L-homocysteine <=> S-adenosyl-L-methionine + demethylmenaquinol-9  (intracellular)
   Genes: MetaCyc_GCTT_2112_MONOMER or MetaCyc_GCTT_4454_MONOMER or MetaCyc_GCTT_4461_MONOMER

457. MNXR57540_i, EC 2.1.1.228
   H(+) + S-adenosyl-L-homocysteine + N1-methylguanine37 in tRNA <=> guanine37 in tRNA + S-adenosyl-L-methionine  (intracellular)
   Genes: MetaCyc_GCTT_1508_MONOMER

458. MNXR23774_i, EC 2.1.1.163
   H(+) + menaquinol-11 + S-adenosyl-L-homocysteine <=> S-adenosyl-L-methionine + demethylmenaquinol-11  (intracellular)
   Genes: MetaCyc_GCTT_4454_MONOMER or MetaCyc_GCTT_4461_MONOMER

459. MNXR62488_i, EC 2.1.1.163
   H(+) + menaquinol-7 + S-adenosyl-L-homocysteine <=> S-adenosyl-L-methionine + demethylmenaquinol-7  (intracellular)
   Genes: MetaCyc_GCTT_4454_MONOMER or MetaCyc_GCTT_4461_MONOMER

460. MNXR63708_i, EC 2.5.1.74
   H(+) + all-trans-Heptaprenyl diphosphate + 1,4-dihydroxy-2-naphthoate <=> diphosphate(3-) + CO(2) + demethylmenaquinol-7  (intracellular)

461. MNXR64047_i, EC 2.3.1.41
   a cis-delta13-C32:1-[acp] + a malonyl-[acp] <=> a cis-delta15-3-oxo-C34:1-[acp] + CO(2) + holo-[acyl-carrier protein]  (intracellular)
   Genes: MetaCyc_GCTT_1923_MONOMER or MetaCyc_GCTT_1927_MONOMER or MetaCyc_GCTT_3714_MONOMER or MetaCyc_GCTT_3716_MONOMER or MetaCyc_GCTT_4208_MONOMER

462. MNXR64038_i, EC 2.3.1.41
   a cis-docos-3-enoyl-[acp] + a malonyl-[acp] <=> a cis-delta5-3-oxo-C24:1-[acp] + CO(2) + holo-[acyl-carrier protein]  (intracellular)
   Genes: MetaCyc_GCTT_1923_MONOMER or MetaCyc_GCTT_1927_MONOMER or MetaCyc_GCTT_3714_MONOMER or MetaCyc_GCTT_3716_MONOMER or MetaCyc_GCTT_4208_MONOMER

463. MNXR47463_i, EC 2.3.1.41
   CO(2) + an acetoacetyl-[acp] + holo-[acyl-carrier protein] <=> acetyl-[acyl-carrier protein] + a malonyl-[acp]  (intracellular)

464. MNXR62388_i, EC 2.3.1.180
   a 3-oxo-glutaryl-[acp] methyl ester + CoA + CO(2) <=> a malonyl-[acp] + malonyl-CoA methyl ester  (intracellular)

465. MNXR37931_i
   a cis-Δ3-decenoyl-[acp] + a malonyl-[acp] <=> a 3-oxo-cis-Δ5-dodecenoyl-[acp] + CO(2) + holo-[acyl-carrier protein]  (intracellular)

466. MNXR37887_i, EC 3.1.2.14
   H2O + a palmitoyl-[acp] <=> H(+) + palmitate + holo-[acyl-carrier protein]  (intracellular)

467. MNXR63775_i, EC 3.1.2.14
   H2O + a stearoyl-[acp] <=> H(+) + stearate + holo-[acyl-carrier protein]  (intracellular)

468. MNXR37790_i
   a 3-oxo-petroslinoyl-[acp] + CO(2) + holo-[acyl-carrier protein] <=> a Δ4-hexadecenoyl-[acp] + a malonyl-[acp]  (intracellular)

469. MNXR36778_i, EC 2.3.1.179
   a 3-oxo-cis-vaccenoyl-[acp] + CO(2) + holo-[acyl-carrier protein] <=> a palmitoleoyl-[acp] + a malonyl-[acp]  (intracellular)

470. MNXR37479_i
   intracellular S0 + holo-[acyl-carrier protein] <=> a perthiol + intracellular S0  (intracellular)

471. MNXR37480_i
   a DsrEFH complex + a perthiol <=> [DsrEFH complex] persulfide + holo-[acyl-carrier protein]  (intracellular)

472. MNXR21810_i
   a DsrEFH complex + [DsrC] persulfide <=> [DsrEFH complex] persulfide + a DsrC sulfur carrier protein  (intracellular)

473. MNXR21792_i
   a DsrC protein with an intramolecular disulfide bond <=> a DsrC sulfur carrier protein  (intracellular)

474. MNXR38007_i, EC 2.3.1.51
   1-palmitoyl-sn-glycerol 3-phosphate + a palmitoyl-[acp] <=> dipalmitoyl phosphatidate + holo-[acyl-carrier protein]  (intracellular)
   Genes: MetaCyc_GCTT_77_MONOMER or MetaCyc_GCTT_470_MONOMER or MetaCyc_GCTT_714_MONOMER or MetaCyc_GCTT_3702_MONOMER

475. MNXR22144_i, EC 3.1.1.32
   H2O + 1-palmitoyl-2-linoleoyl-phosphatidylcholine <=> H(+) + palmitate + 2-18:2(9Z,12Z)-lysophosphatidylcholine  (intracellular)

476. MNXR20389_i, EC 1.4.4.2
   glycine + a [glycine-cleavage complex H protein] N6-lipoyl-L-lysine <=> a [glycine-cleavage complex H protein] N6-aminomethyldihydrolipoyl-L-lysine + CO(2)  (intracellular)

477. 3-(indol-3-yl)pyruvate:ferredoxin oxidoreductase (decarboxylating,CoA-indole-acetylating) (MNXR8401_i), EC 1.2.7.8
   CO(2) + reduced ferredoxin + indol-3-ylacetyl-CoA(4-) <=> CoA + oxidized ferredoxin + 3-(indol-3-yl)pyruvate  (intracellular)
   Genes: MetaCyc_GCTT_2551_MONOMER or MetaCyc_GCTT_4278_MONOMER

478. hydrogen:ferredoxin oxidoreductase (MNXR56779_i), EC 1.12.7.2, 1.12.99.-
   2 H(+) + reduced ferredoxin <=> oxidized ferredoxin + H2  (intracellular)

479. MNXR62640_i, EC 2.5.1.3
   2 H(+) + 2-Methyl-4-amino-5-hydroxymethylpyrimidine diphosphate + 2-(2-carboxy-4-methylthiazol-5-yl)ethyl phosphate <=> diphosphate(3-) + CO(2) + thiamine(1+) monophosphate(2-)  (intracellular)

480. MNXR63219_i
   H(+) + a 2(R)-hydroperoxy fatty acid <=> CO(2) + H2O + fatty aldehyde  (intracellular)

481. MNXR64148_i, EC 1.2.1.-
   H2O + fatty aldehyde + NAD(+) <=> 2 H(+) + NADH(2-) + a straight chain 2,3,4-saturated fatty acid  (intracellular)
   Genes: MetaCyc_GCTT_1022_MONOMER or MetaCyc_GCTT_2254_MONOMER or MetaCyc_GCTT_3954_MONOMER

482. MNXR64149_i, EC 6.2.1.-
   diphosphate(3-) + AMP + a straight chain 2,3,4-saturated fatty acyl CoA <=> CoA + ATP + a straight chain 2,3,4-saturated fatty acid  (intracellular)

483. MNXR62331_i, EC 1.2.1.27
   H(+) + NADH(2-) + bicarbonate + propanoyl-CoA <=> CoA + H2O + NAD(+) + (S)-methylmalonate semialdehyde  (intracellular)

484. RXN-14056
   (R)-methylmalonate-semialdehyde <=> (S)-methylmalonate semialdehyde  (intracellular)

485. L-Histidinol:NAD+ oxidoreductase (MNXR2968_i), EC 1.1.1.23
   3 H(+) + 2 NADH(2-) + L-histidine zwitterion <=> L-histidinol(1+) + H2O + 2 NAD(+)  (intracellular)
   Genes: MetaCyc_GCTT_4069_MONOMER

486. MNXR37199_i, EC 1.1.1.18
   H(+) + NADH(2-) + 2D-2,3,5/4,6-pentahydroxycyclohexanone <=> myo-inositol + NAD(+)  (intracellular)
   Genes: MetaCyc_GCTT_2421_MONOMER or MetaCyc_GCTT_2422_MONOMER

487. MNXR63492_i, EC 2.4.1.-
   myo-inositol + D-galactosylononitol <=> 1D-4-O-methyl-myo-inositol + galactinol  (intracellular)
   Genes: MetaCyc_GCTT_4221_MONOMER

488. MNXR63326_i
   H2O + 1D-myo-inositol (2) monophosphate <=> myo-inositol + phosphate  (intracellular)

489. MNXR37344_i, EC 3.1.3.25
   H2O + myo-inositol monophosphate <=> myo-inositol + phosphate  (intracellular)
   Genes: MetaCyc_GCTT_1723_MONOMER

490. MNXR58022_i, EC 3.1.3.25
   H2O + 1D-myo-inositol 6-phosphate(2-) <=> myo-inositol + phosphate  (intracellular)

491. MNXR62244_i, EC 3.1.3.25
   myo-inositol + phosphate <=> 1D-myo-inositol (5)-monophosphate + H2O  (intracellular)

492. MNXR26379_i, EC 1.17.1.4
   2 H(+) + NADH(2-) + urate <=> 9H-xanthine + H2O + NAD(+)  (intracellular)
   Genes: MetaCyc_GCTT_3262_MONOMER or MetaCyc_GCTT_3263_MONOMER or MetaCyc_GCTT_3264_MONOMER

493. MNXR21503_i
   H(+) + NADH(2-) + 3-dehydrocholate <=> isocholate + NAD(+)  (intracellular)

494. MNXR24082_i, EC 1.2.1.28
   H2O + NAD(+) + 3-chlorobenzaldehyde <=> 2 H(+) + NADH(2-) + 3-chlorobenzoate  (intracellular)
   Genes: MetaCyc_GCTT_4584_MONOMER

495. MNXR22348_i
   NADH(2-) + H2O <=> (6S)-6beta-hydroxy-1,4,5,6-tetrahydronicotinamide adenine dinucleotide  (intracellular)

496. MNXR22349_i
   NADH(2-) + H2O <=> (6R)-6beta-hydroxy-1,4,5,6-tetrahydronicotinamide adenine dinucleotide  (intracellular)

497. MNXR20704_i, EC 1.2.1.3
   H2O + octanal + NAD(+) <=> 2 H(+) + NADH(2-) + octanoate  (intracellular)
   Genes: MetaCyc_GCTT_1022_MONOMER or MetaCyc_GCTT_2254_MONOMER or MetaCyc_GCTT_3954_MONOMER

498. MNXR63220_i, EC 1.2.1.3
   H2O + fatty aldehyde + NAD(+) <=> H(+) + NADH(2-) + fatty acid anion  (intracellular)
   Genes: MetaCyc_GCTT_4130_MONOMER or MetaCyc_GCTT_4769_MONOMER or MetaCyc_GCTT_1022_MONOMER or MetaCyc_GCTT_2254_MONOMER or MetaCyc_GCTT_3954_MONOMER

499. MNXR61872_i, EC 3.5.1.14
   H2O + an N-acylated aliphatic-L-amino acid <=> fatty acid anion + an aliphatic L-amino acid  (intracellular)
   Genes: MetaCyc_GCTT_826_MONOMER or MetaCyc_GCTT_3177_MONOMER

500. Acyl-CoA hydrolase (MNXR10704_i), EC 3.1.2.18, 3.1.2.19, 3.1.2.20
   H2O + acyl-CoA <=> H(+) + CoA + fatty acid anion  (intracellular)
   Genes: MetaCyc_GCTT_3861_MONOMER

501. Monocarboxylic acid amide amidohydrolase (MNXR35946_i), EC 3.5.1.4
   H2O + monocarboxylic acid amide <=> H(+) + NH4(+) + fatty acid anion  (intracellular)
   Genes: MetaCyc_GCTT_2616_MONOMER or MetaCyc_GCTT_3070_MONOMER or MetaCyc_GCTT_12_MONOMER or MetaCyc_GCTT_933_MONOMER or MetaCyc_GCTT_1342_MONOMER or MetaCyc_GCTT_1413_MONOMER or MetaCyc_GCTT_1836_MONOMER or MetaCyc_GCTT_2630_MONOMER or MetaCyc_GCTT_4470_MONOMER

502. N-Acyl-D-glutamate amidohydrolase (MNXR7064_i), EC 3.5.1.82
   H2O + N-acyl-D-glutamates(2-) <=> D-glutamate + fatty acid anion  (intracellular)
   Genes: MetaCyc_GCTT_568_MONOMER or MetaCyc_GCTT_570_MONOMER or MetaCyc_GCTT_1750_MONOMER

503. Carboxylic-ester hydrolase (MNXR59173_i), EC 3.1.1.1
   H(+) + fatty acid anion + a primary alcohol <=> carboxylic ester + H2O  (intracellular)
   Genes: MetaCyc_GCTT_2788_MONOMER or MetaCyc_GCTT_3595_MONOMER or MetaCyc_GCTT_1853_MONOMER or MetaCyc_GCTT_2712_MONOMER

504. MNXR62280_i, EC 1.4.3.4
   H2O + dioxygen + 5-MeOT <=> NH4(+) + hydrogen peroxide + 5-methoxyindoleacetaldehyde  (intracellular)
   Genes: MetaCyc_GCTT_1279_MONOMER

505. MNXR24226_i
   H(+) + NH4(+) <=> NH4(+)  (intracellular)

506. MNXR63351_i
   2 H(+) + H2O + dioxygen + 4-Imidazolone-5-propanoate <=> NH4(+) + formate + 4-oxoglutaramate  (intracellular)

507. MNXR22864_i
   H2O + formyl-isoglutamine <=> formate + L-isoglutamine  (intracellular)

508. MNXR37223_i, EC 3.5.1.3
   H2O + dicarboxylic acid monoamide <=> NH4(+) + dicarboxylic acid dianion  (intracellular)
   Genes: MetaCyc_GCTT_2267_MONOMER